Amino sugar and nucleotide sugar metabolism in Pseudomonas sp. UW4
Subsystem of Path2Models BMID000000142352, a genome-scale metabolic model of Pseudomonas sp. UW4. It holds 33 reactions and 29 genes.
The model assigns no subsystems; reactions are grouped by the KEGG pathway of their KEGG reaction, so a group may be only a fragment of its pathway. Arrows are two-way because the pipeline did not curate directions.

reaction | equation | compartment | EC | gene rule | PMID
MNXR37123_i: UTP:alpha-D-glucose-1-phosphate uridylyltransferase | H(+) + diphosphate(3-) + UDP-D-glucose(2-) ⇌ H(+) + UTP (3-) + alpha-D-glucose 1-phosphate(2-) | intracellular | 2.7.7.9 | PputUW4_02411 | -
MNXR34277_i: alpha-D-Glucose 1-phosphate 1,6-phosphomutase | alpha-D-glucose 6-phosphate(2-) ⇌ alpha-D-glucose 1-phosphate(2-) | intracellular | 5.4.2.10, 5.4.2.2, 5.4.2.5, 5.4.2.6, 5.4.2.8 | PputUW4_02541 or PputUW4_05326 | -
MNXR33817_i: CTP:alpha-D-glucose-1-phosphate cytidylyltransferase | H(+) + diphosphate(3-) + CDP-D-glucose(2-) ⇌ H(+) + CTP(3-) + alpha-D-glucose 1-phosphate(2-) | intracellular | 2.7.7.33 | PputUW4_03903 | -
MNXR1223_i: CTP:N-acetylneuraminate cytidylyltransferase | H(+) + diphosphate(3-) + CMP-N-acetyl-beta-neuraminate ⇌ N-acetylneuraminate + CTP(3-) | intracellular | 2.7.7.43 | PputUW4_03893 | -
MNXR59284_i: phosphoenolpyruvate:N-acetyl-D-mannosamine C-(1-carboxyvinyl)transferase (phosphate-hydrolysing, 2-carboxy-2-oxoethyl-forming) | H2O + N-acetyl-alpha-D-mannosamine + phosphoenolpyruvate ⇌ N-acetylneuraminate + phosphate | intracellular | 2.5.1.56, 4.1.3.19 | PputUW4_03891 | -
MNXR15600_i: CTP:N-glycoloylneuraminate cytidylyltransferase | H(+) + diphosphate(3-) + CMP-N-glycoloyl-beta-neuraminate(2-) ⇌ N-glycoloylneuraminate + CTP(3-) | intracellular | 2.7.7.43 | PputUW4_03893 | -
MNXR5200_i: UTP:N-acetyl-alpha-D-glucosamine-1-phosphate uridylyltransferase | H(+) + diphosphate(3-) + UDP-N-acetyl-alpha-D-glucosamine(2-) ⇌ H(+) + UTP (3-) + N-acetyl-alpha-D-glucosamine 1-phosphate(2-) | intracellular | 2.7.7.23 | PputUW4_05425 | -
MNXR2417_i: Acetyl-CoA:D-glucosamine-1-phosphate N-acetyltransferase | H(+) + CoA + N-acetyl-alpha-D-glucosamine 1-phosphate(2-) ⇌ acetyl-CoA(4-) + alpha-D-glucosamine 1-phosphate(1-) | intracellular | 2.3.1.157 | PputUW4_05425 | -
MNXR375_i: acetyl-CoA:D-glucosamine-6-phosphate N-acetyltransferase | H(+) + CoA + N-acetyl-D-glucosamine 6-phosphate ⇌ acetyl-CoA(4-) + 2-ammonio-2-deoxy-D-glucopyranose 6-phosphate(1-) | intracellular | 2.3.1.4 | PputUW4_00969 | -
MNXR37162_i: L-glutamine:D-fructose-6-phosphate isomerase (deaminating) | L-glutamine zwitterion + beta-D-fructofuranose 6-phosphate(2-) ⇌ 2-ammonio-2-deoxy-D-glucopyranose 6-phosphate(1-) + L-glutamate | intracellular | 2.6.1.16 | PputUW4_00968 or PputUW4_05423 | -
MNXR542_i: N-Acetyl-D-glucosamine-6-phosphate amidohydrolase | H2O + N-acetyl-D-glucosamine 6-phosphate ⇌ acetate + 2-ammonio-2-deoxy-D-glucopyranose 6-phosphate(1-) | intracellular | 3.5.1.25 | PputUW4_00969 | -
MNXR4183_i: D-Glucosamine 1-phosphate 1,6-phosphomutase | alpha-D-glucosamine 1-phosphate(1-) ⇌ 2-ammonio-2-deoxy-D-glucopyranose 6-phosphate(1-) | intracellular | 5.4.2.10, 5.4.2.2 | PputUW4_00701 | -
MNXR37125_i: D-glucosamine-6-phosphate aminohydrolase (ketol isomerizing) | H2O + 2-ammonio-2-deoxy-D-glucopyranose 6-phosphate(1-) ⇌ NH4(+) + beta-D-fructofuranose 6-phosphate(2-) | intracellular | 3.5.99.6 | PputUW4_00968 or PputUW4_05423 | -
MNXR35757_i: alpha-D-Glucose 6-phosphate ketol-isomerase | beta-D-fructofuranose 6-phosphate(2-) ⇌ alpha-D-glucose 6-phosphate(2-) | intracellular | 5.3.1.9 | PputUW4_04634 | -
MNXR14890_i: ATP:alpha-D-glucose 6-phosphotransferase | H(+) + alpha-D-glucose 6-phosphate(2-) + ADP ⇌ ATP + alpha-D-glucose | intracellular | 2.7.1.1, 2.7.1.2 | PputUW4_04261 | -
MNXR14977_i: Polyphosphate:D-glucose 6-phosphotransferase | an oligophosphate + alpha-D-glucose ⇌ an oligophosphate + alpha-D-glucose 6-phosphate(2-) | intracellular | 2.7.1.63 | PputUW4_04261 | -
MNXR35952_i: ATP:D-fructose 6-phosphotransferase | H(+) + ADP + beta-D-fructofuranose 6-phosphate(2-) ⇌ beta-D-fructofuranose + ATP | intracellular | 2.7.1.1, 2.7.1.4 | PputUW4_02513 or PputUW4_03365 | -
MNXR35641_i: D-mannose-6-phosphate aldose-ketose-isomerase | beta-D-fructofuranose 6-phosphate(2-) ⇌ D-mannopyranose 6-phosphate(2-) | intracellular | 5.3.1.8 | PputUW4_00489 | -
MNXR4351_i: D-mannose 6-phosphate 1,6-phosphomutase | alpha-D-mannose 1-phosphate(2-) ⇌ D-mannopyranose 6-phosphate(2-) | intracellular | 5.4.2.8 | PputUW4_05326 | -
MNXR2783_i: GDP-mannose 4,6-hydro-lyase (GDP-4-dehydro-6-deoxy-D-mannose-forming) | H2O + GDP-4-dehydro-6-deoxy-alpha-D-mannose(2-) ⇌ GDP-alpha-D-mannose | intracellular | 4.2.1.47 | PputUW4_01529 | -
MNXR6837_i: GDP-D-mannose:NAD+ 6-oxidoreductase | H2O + 2 NAD(+) + GDP-alpha-D-mannose ⇌ 3 H(+) + 2 NADH(2-) + GDP-D-mannuronate | intracellular | 1.1.1.132 | PputUW4_04471 | -
MNXR24865_i: UDP-glucose:NAD+ 6-oxidoreductase | H2O + UDP-D-glucose(2-) + 2 NAD(+) ⇌ 3 H(+) + 2 NADH(2-) + UDP-alpha-D-glucuronate(3-) | intracellular | 1.1.1.22 | PputUW4_01987 or PputUW4_02777 | -
MNXR56251_i: UDP-N-acetylmuramate:NADP+ oxidoreductase | H(+) + NADH(2-) + UDP-N-acetyl-3-O-(1-carboxylatovinyl)-alpha-D-glucosamine ⇌ UDP-N-acetyl-alpha-D-muramate + NAD(+) | intracellular | 1.1.1.158 | PputUW4_04047 | -
MNXR55988_i: UDP-N-acetylmuramate:NADP+ oxidoreductase | H(+) + UDP-N-acetyl-3-O-(1-carboxylatovinyl)-alpha-D-glucosamine + NADPH ⇌ NADP(+) + UDP-N-acetyl-alpha-D-muramate | intracellular | 1.1.1.158 | PputUW4_04047 | -
MNXR5459_i: UDP-glucuronate 4-epimerase | UDP-alpha-D-galacturonate ⇌ UDP-alpha-D-glucuronate(3-) | intracellular | 5.1.3.6 | PputUW4_01986 or PputUW4_03050 | -
MNXR55998_i: UDP-glucose 4-epimerase | UDP-D-glucose(2-) ⇌ UDP-alpha-D-galactose | intracellular | 5.1.3.2 | PputUW4_04841 | -
MNXR55977_i: UDP-N-acetyl-D-glucosamine 2-epimerase | H2O + UDP-N-acetyl-alpha-D-glucosamine(2-) ⇌ H(+) + UDP + N-acetyl-alpha-D-mannosamine | intracellular | 3.2.1.-, 3.2.1.183, 5.1.3.14 | PputUW4_01377 | -
MNXR55976_i: UDP-N-acetyl-D-glucosamine 2-epimerase | UDP-N-acetyl-alpha-D-glucosamine(2-) ⇌ UDP-N-acetyl-alpha-D-mannosamine | intracellular | 5.1.3.14 | PputUW4_01377 | -
MNXR55980_i: Phosphoenolpyruvate:UDP-N-acetyl-D-glucosamine 1-carboxyvinyl-transferase | UDP-N-acetyl-alpha-D-glucosamine(2-) + phosphoenolpyruvate ⇌ UDP-N-acetyl-3-O-(1-carboxylatovinyl)-alpha-D-glucosamine + phosphate | intracellular | 2.5.1.7 | PputUW4_00789 | -
MNXR5635_i: chitobiose N-acetylglucosaminohydrolase | N,N'-diacetylchitobiose + H2O ⇌ 2 N-acetyl-D-glucosamine | intracellular | 3.2.1.52 | PputUW4_03514 | -
MNXR15961_i: Protein-N(pai)-phosphohistidine:sugar N(pai)-phosphotransferase | 2 H(+) + N-acetyl-D-glucosamine 6-phosphate + Protein histidine ⇌ N-acetyl-D-glucosamine + Protein N(pi)-phospho-L-histidine | intracellular | 2.7.1.69 | PputUW4_00966 | -
MNXR15051_i: CDPglucose 4,6-hydro-lyase | CDP-4-dehydro-6-deoxy-D-glucose(2-) + H2O ⇌ CDP-D-glucose(2-) | intracellular | 4.2.1.45 | PputUW4_03902 | -
MNXR54955_i: phosphoenolpyruvate:N-acetyl-D-mannosamine-6-phosphate C-(1-carboxyvinyl)transferase (phosphate-hydrolysing, 2-carboxy-2-oxoethyl-forming) | N-acetyl-D-mannosamine-6-phosphate + H2O + phosphoenolpyruvate ⇌ N-acetylneuraminate-9-phosphate + phosphate | intracellular | 2.5.1.56, 2.5.1.57 | PputUW4_03891 | -